iMT1026 (desmondlun/MOST): Pentose Phosphate Pathway
Organism: an organism or community that the file does not name
11 reactions.

reaction | equation | compartment | EC | gene rule | PMID
Deoxyribokinase | ATP + Deoxyribose -> H+ + ADP + 2-Deoxy-D-ribose 5-phosphate | cytosol | 2.7.1.15 | - | -
glucose 6-phosphate dehydrogenase | NADP + alpha-D-Glucose 6-phosphate -> H+ + NADPH + 6-phospho-D-glucono-1,5-lactone | cytosol | - | - | -
6-phosphogluconolactonase | H2O + 6-phospho-D-glucono-1,5-lactone -> H+ + 6-Phospho-D-gluconate | cytosol | 3.1.1.31 | - | -
phosphogluconate dehydrogenase | NADP + 6-Phospho-D-gluconate -> CO2 + NADPH + D-Ribulose 5-phosphate | cytosol | 1.1.1.351, 1.1.1.44 | - | -
ribulose 5-phosphate 3-epimerase | D-Ribulose 5-phosphate <-> D-Xylulose 5-phosphate | cytosol | 5.1.3.1 | - | -
transketolase | alpha-D-Ribose 5-phosphate + D-Xylulose 5-phosphate <-> Glyceraldehyde 3-phosphate + Sedoheptulose 7-phosphate | cytosol | 2.2.1.1 | - | -
transaldolase | Glyceraldehyde 3-phosphate + Sedoheptulose 7-phosphate <-> D-Fructose 6-phosphate + D-Erythrose 4-phosphate | cytosol | 2.2.1.2 | - | -
transketolase | D-Xylulose 5-phosphate + D-Erythrose 4-phosphate <-> D-Fructose 6-phosphate + Glyceraldehyde 3-phosphate | cytosol | 2.2.1.1 | - | -
ribose-5-phosphate isomerase | alpha-D-Ribose 5-phosphate <-> D-Ribulose 5-phosphate | cytosol | 5.3.1.6 | - | -
phosphopentomutase | alpha-D-Ribose 1-phosphate <-> alpha-D-Ribose 5-phosphate | cytosol | 5.4.2, 5.4.2.2, 5.4.2.7 | - | -
ribokinase | ATP + D-Ribose -> H+ + ADP + alpha-D-Ribose 5-phosphate | cytosol | 2.7.1.15 | - | -